Pentose phosphate pathway in Saccharomyces cerevisiae S288C
Subsystem of The Consensus Genome-Scale Metabolic Model of Yeast (hongzhonglu/digital_cell_course), a genome-scale metabolic model of Saccharomyces cerevisiae S288C. It holds 14 reactions and 20 genes.

- D-glucose 6-phosphate <=> D-glucose 1-phosphate in the cytoplasm. phosphoglucomutase (EC 5.4.2.2), encoded by PGM2 [YMR105C] or PGM1 [YKL127W]. PMID 18042468, 8119301.
- alpha-D-ribose 1-phosphate(2-) <=> ribose-5-phosphate in the cytoplasm. phosphopentomutase (EC 5.4.2.2, 5.4.2.7), encoded by PGM1 [YKL127W] or PGM2 [YMR105C] or PRM15 [YMR278W].
- ATP + ribose-5-phosphate => AMP + H+ + PRPP in the cytoplasm. phosphoribosylpyrophosphate synthetase (EC 2.7.6.1), encoded by (PRS1 [YKL181W] and PRS2 [YER099C]) or (PRS1 [YKL181W] and PRS3 [YHL011C]) or (PRS1 [YKL181W] and PRS4 [YBL068W]) or (PRS2 [YER099C] and PRS5 [YOL061W]) or (PRS4 [YBL068W] and PRS5 [YOL061W]). PMID 10212224.
- D-ribulose 5-phosphate <=> ribose-5-phosphate in the cytoplasm. ribose-5-phosphate isomerase (EC 5.3.1.6), encoded by RKI1 [YOR095C]. PMID 9763699.
- D-xylulose 5-phosphate + ribose-5-phosphate <=> glyceraldehyde 3-phosphate + sedoheptulose 7-phosphate in the cytoplasm. transketolase 1 (EC 2.2.1.1), encoded by TKL2 [YBR117C] or TKL1 [YPR074C]. PMID 8268320.
- glyceraldehyde 3-phosphate + sedoheptulose 7-phosphate <=> D-erythrose 4-phosphate + D-fructose 6-phosphate in the cytoplasm. transaldolase (EC 2.2.1.2), encoded by NQM1 [YGR043C] or TAL1 [YLR354C]. PMID 8300619.
- D-erythrose 4-phosphate + D-xylulose 5-phosphate <=> D-fructose 6-phosphate + glyceraldehyde 3-phosphate in the cytoplasm. transketolase 2 (EC 2.2.1.1), encoded by TKL2 [YBR117C] or TKL1 [YPR074C].
- H+ + NADPH + 5-dehydro-D-gluconate => NADP(+) + D-gluconate in the cytoplasm. D-Gluconate:NADP+ 5-oxidoreductase (EC 1.1.1.-, 1.1.1.69), no gene assigned. added after the Biolog update (PR #149); rhea:23936;5-dehydro-D-gluconate_C Source
- D-glucose 6-phosphate + NADP(+) => 6-O-phosphono-D-glucono-1,5-lactone + H+ + NADPH in the cytoplasm. glucose 6-phosphate dehydrogenase (EC 1.1.1.49), encoded by ZWF1 [YNL241C]. PMID 2269430.
- 6-O-phosphono-D-glucono-1,5-lactone + H2O => 6-phospho-D-gluconate + H+ in the cytoplasm. 6-phosphogluconolactonase (EC 3.1.1.31), encoded by SOL4 [YGR248W] or SOL3 [YHR163W]. PMID 14454532.
- 6-phospho-D-gluconate + NADP(+) => CO2 + D-ribulose 5-phosphate + NADPH in the cytoplasm. phosphogluconate dehydrogenase (EC 1.1.1.44), encoded by GND2 [YGR256W] or GND1 [YHR183W]. PMID 24626.
- D-ribulose 5-phosphate <=> D-xylulose 5-phosphate in the cytoplasm. ribulose 5-phosphate 3-epimerase (EC 5.1.3.1), encoded by RPE1 [YJL121C]. PMID 9032985.
- ATP + D-gluconate <=> 6-phospho-D-gluconate + ADP + H+ in the cytoplasm. ATP:D-Gluconate 6-phosphotransferase (EC 2.7.1.12), encoded by YDR248C. added after new annotation (PR #142)
- 6-phospho-D-gluconate + H2O => phosphate + D-gluconate in the cytoplasm. 6-phosphogluconate phosphatase (EC 3.1.3.-, 3.1.3.2, 3.1.3.29), no gene assigned. metabolites observed in metabolomics data (PR #156) | model.S(610,3928) curated (PR #222)